One subsystem of Gut microbiome atlas model msp_0109, a genome-scale metabolic model of [Clostridium] scindens 2 (metagenomic species pangenome msp_0109): 21 reactions.
The model file names no subsystems; reactions are grouped by the subsystem or pathway that their identifiers have in BiGG, VMH, KEGG or MetaCyc, so a group may be only a fragment of its pathway.

reaction | equation | compartment | EC | gene rule | PMID
Hexosaminidase | H2O + Chitobiose → 2 N-Acetyl-D-glucosamine | cytosol | 3.2.1.52 | - | -
CTP:N-acylneuraminate cytidylyltransferase | CTP + Neu5Ac → PPi + CMP-N-acetylneuraminate | cytosol | 2.7.7.43 | - | -
N-Acetylneuraminate pyruvate-lyase | Neu5Ac ⇌ Pyruvate + N-Acetyl-D-mannosamine | cytosol | 4.1.3.3 | - | -
D-Glucosamine 1-phosphate 1,6-phosphomutase | D-Glucosamine1-phosphate ⇌ D-Glucosamine phosphate | cytosol | 5.4.2.10, 5.4.2.2 | - | -
D-Glucosamine-6-phosphate ketol-isomerase(deaminating) | H2O + D-Glucosamine phosphate ⇌ NH3 + D-fructose-6-phosphate | cytosol | 3.5.99.6 | - | -
CDPglucose 4,6-hydro-lyase | CDP-glucose → H2O + CDP-4-dehydro-6-deoxy-D-glucose | cytosol | 4.2.1.45 | - | -
CTP:N-acylneuraminate cytidylyltransferase | CTP + NeuNGc → PPi + CMP-NeuNGc | cytosol | 2.7.7.43 | - | -
UDP-2-acetamido-4-amino-2,4,6-trideoxyglucose:2-oxoglutarate | 2-Oxoglutarate + UDP-2-acetamido-4-amino-2,4,6-trideoxyglucose → L-Glutamate + UDP-2-acetamido-4-dehydro-2,6-dideoxyglucose | cytosol | 2.6.1.34 | - | -
Acetyl-CoA:D-glucosamine-1-phosphate N-acetyltransferase | Acetyl-CoA + D-Glucosamine1-phosphate → CoA + H+ + N-Acetyl-D-glucosamine1-phosphate | cytosol | 2.3.1.157, 2.3.1.4 | - | -
UTP:N-acetyl-alpha-D-glucosamine-1-phosphate uridylyltransferase | UTP + N-Acetyl-D-glucosamine1-phosphate ⇌ PPi + UDP-N-acetylglucosamine | cytosol | 2.7.7.23 | - | -
UDP-N-acetyl-D-glucosamine 2-epimerase | UDP-N-acetylglucosamine ⇌ UDP-N-acetyl-D-mannosamine | cytosol | 5.1.3.14 | - | -
rxn01953 | H2O + UDP-N-acetyl-D-mannosamine → UDP + N-Acetyl-D-mannosamine | cytosol | 3.1.4.-, 5.1.3.14 | - | -
Phosphoenolpyruvate:UDP-N-acetyl-D-glucosamine | UDP-N-acetylglucosamine + Phosphoenolpyruvate ⇌ Phosphate + H+ + UDP-N-acetylglucosamine enolpyruvate | cytosol | 2.5.1.7 | - | -
UDP-N-acetylmuramate:NADP+ oxidoreductase | NADH + H+ + UDP-N-acetylglucosamine enolpyruvate → NAD + UDP-MurNAc | cytosol | 1.1.1.158 | - | -
UDP-N-acetylmuramate:NADP+ oxidoreductase | NADPH + H+ + UDP-N-acetylglucosamine enolpyruvate → NADP + UDP-MurNAc | cytosol | 1.1.1.158 | - | -
rxn07474 | 2-Oxoglutarate + UDP-L-Ara4N → L-Glutamate + UDP-L-Ara4O | cytosol | 2.6.1.- | - | -
rxn07476 | Undecaprenylphosphate + UDP-L-Ara4FN ⇌ UDP + Undecaprenyl phosphate alpha-L-Ara4FN | cytosol | 2.7.8.- | - | -
Protein-N(pai)-phosphohistidine:sugar N(pai)-phosphotransferase | N-Acetylmuramate + Protein N-pros-phosphohistidine ⇌ Protein histidine + MurNAc 6-phosphate | cytosol | 2.7.1.69 | - | -
N-acetylmuramate 6-phosphate hydrolase | H2O + MurNAc 6-phosphate → D-Lactate + N-Acetyl-D-glucosamine 6-phosphate | cytosol | 4.2.1.126 | - | -
N-Acetyl-D-glucosamine-6-phosphate amidohydrolase | H2O + N-Acetyl-D-glucosamine 6-phosphate → Acetate + D-Glucosamine phosphate | cytosol | 3.5.1.25 | - | -
N-Acetyl-D-glucosamine 6-phosphate 2-epimerase | N-Acetyl-D-glucosamine 6-phosphate ⇌ N-Acetylmannosamine 6-phosphate | cytosol | 5.1.3.9 | - | -

Subsystem: Amino sugar and nucleotide sugar metabolism